Cholesterol metabolism in Bacillus subtilis subsp natto BEST195
Subsystem of AGORA2 Bacillus subtilis subsp natto BEST195, a genome-scale metabolic model of Bacillus subtilis subsp natto BEST195, version 2.01. It holds 5 reactions and 5 genes.

1. Dimethylallyltranstransferase (DMATT), EC 2.5.1.1
   Dimethylallyl diphosphate + Isopentenyl diphosphate => Geranyl diphosphate + Diphosphate  (cytosol)
   Genes: BSNT_RS12540 and unknown genes

2. Geranyltranstransferase (GRTT), EC 2.5.1.10
   Geranyl diphosphate + Isopentenyl diphosphate => Farnesyl diphosphate + Diphosphate  (cytosol)
   Genes: BSNT_RS12540 and unknown genes

3. farnesyl-diphosphate:farnesyl-diphosphate farnesyltransferase (4,4-diapophytoene forming) (FRDPFT)
   2 Farnesyl diphosphate => Dehydrosqualene + 2 Diphosphate  (cytosol)
   Genes: BSNT_RS06055

4. Farnesyltranstransferase (FRTT), EC 2.5.1.29
   Farnesyl diphosphate + Isopentenyl diphosphate => 2-trans,6-trans,10-trans-geranylgeranyl diphosphate(3-) + Diphosphate  (cytosol)
   Genes: BSNT_RS11635 or BSNT_RS11645

5. Farnesyltranstransferase (Trans, Trans, Cis-Geranylgeranyl Diphosphate-Generating) (FT), EC 2.5.1.-
   Farnesyl diphosphate + Isopentenyl diphosphate => Diphosphate + trans,trans,cis-Geranylgeranyl diphosphate  (cytosol)
   Genes: BSNT_RS09190

Genes: BSNT_RS12540, BSNT_RS06055, BSNT_RS11635, BSNT_RS11645, BSNT_RS09190